Cholesterol biosynthesis 1 (Bloch pathway) in Homo sapiens
Subsystem of blankName (bsc-life/mteapy), a genome-scale metabolic model of Homo sapiens. It holds 27 reactions and 19 genes.

- 2 H+ + HMG-CoA + 2 NADPH -> (R)-mevalonate + CoA + 2 NADP+ in the cytosol. (R)-Mevalonate:NADP+ oxidoreductase (CoA acylating) (EC 1.1.1.34), encoded by HMGCR. PMID 10698924, 11108725, 12454262, 3745272, 3883347.
- (R)-mevalonate + ATP -> (R)-5-phosphomevalonate + ADP + H+ in the cytosol. ATP:(R)-mevalonate 5-phosphotransferase (EC 2.7.1.36), encoded by MVK. PMID 1377680, 14730012, 11108725, 11111075, 12121718, 14730012, 17180682, 7904598.
- (R)-5-diphosphomevalonate + ADP <-> (R)-5-phosphomevalonate + ATP in the cytosol. ATP:(R)-5-phosphomevalonate phosphotransferase (EC 2.7.4.2), encoded by PMVK. PMID 16519518, 14729858, 10191291, 11108725, 12121718, 14729858, 17180682, 8663599.
- isopentenyl-pPP -> dimethylallyl-PP in the cytosol. isopentenyl-diphosphate Delta3-Delta2-isomerase (EC 5.3.3.2), encoded by IDI1 or IDI2. PMID 8806705, 11108725, 12121718, 17180682, 8806705.
- 2 farnesyl-PP -> PPi + presqualene-PP in the cytosol. farnesyl-diphosphate:farnesyl-diphosphate farnesyltransferase (EC 2.5.1.21), encoded by FDFT1. PMID 10896663, 11108725, 1527001, 17180682, 7864626, 8509416.
- H+ + NADPH + presqualene-PP -> NADP+ + PPi + squalene in the cytosol. presqualene-diphosphate diphosphate-lyase (reducing, squalene-forming) (EC 2.5.1.21), encoded by FDFT1. PMID 10896663, 10449533, 1527001, 7864626, 8509416.
- H+ + NADPH + O2 + squalene -> H2O + NADP+ + squalene 2,3-oxide in the cytosol. squalene,NADPH-hemoprotein:oxygen oxidoreductase (2,3-epoxidizing) (EC 1.14.13.132), encoded by SQLE. PMID 10666321, 10484604, 10666321, 11108725, 7946524, 8993542.
- squalene 2,3-oxide -> lanosterol in the cytosol. (S)-2,3-Epoxysqualene mutase (cyclizing, lanosterol-forming) (EC 5.4.99.7), encoded by LSS. PMID 8593458, 5918048, 10484604, 11108725, 7639730, 7946524, 8993542.
- H+ + lanosterol + NADPH + O2 -> 4,4-dimethyl-14alpha-hydroxymethyl-5alpha-cholesta-8,24-dien-3beta-ol + H2O + NADP+ in the cytosol. MAR01477 (EC 1.14.13.70), encoded by CYP51A1.
- 4,4-dimethyl-14alpha-hydroxymethyl-5alpha-cholesta-8,24-dien-3beta-ol + H+ + NADPH + O2 -> 4,4-dimethyl-14alpha-formyl-5alpha-cholesta-8,24-dien-3beta-ol + 2 H2O + NADP+ in the cytosol. MAR01478 (EC 1.14.13.70), encoded by CYP51A1.
- 4,4-dimethyl-14alpha-formyl-5alpha-cholesta-8,24-dien-3beta-ol + NADPH + O2 -> 4,4-dimethyl-5alpha-cholesta-8,14,24-trien-3beta-ol + formate + H2O + NADP+ in the cytosol. lanosterol,[reduced NADPH---hemoprotein reductase]:oxygen oxidoreductase (14-methyl cleaving) (EC 1.14.13.70), encoded by CYP51A1. PMID 11111101.
- 4,4-dimethyl-5alpha-cholesta-8,14,24-trien-3beta-ol + H+ + NADPH -> 14-demethyllanosterol + NADP+ in the cytosol. 4,4-dimethyl-5a-cholesta-8,24-dien-3b-ol:NADP+ D14-oxidoreductase (EC 1.3.1.70), encoded by LBR or TM7SF2. PMID 16784888, 11969204, 7946524.
- 14-demethyllanosterol + H+ + NADPH + O2 -> 4alpha-hydroxymethyl-4beta-methyl-5alpha-cholesta-8,24-dien-3beta-ol + H2O + NADP+ in the cytosol. 14-demethyllanosterol,ferrocytochrome-b5:oxygen oxidoreductase (hydroxylating) (EC 1.14.13.72), encoded by MSMO1 or FAXDC2.
- 4alpha-hydroxymethyl-4beta-methyl-5alpha-cholesta-8,24-dien-3beta-ol + H+ + NADPH + O2 -> 4alpha-formyl-4beta-methyl-5alpha-cholesta-8,24-dien-3beta-ol + 2 H2O + NADP+ in the cytosol. MAR01493 (EC 1.14.13.72), encoded by MSMO1 or FAXDC2.
- 4alpha-formyl-4beta-methyl-5alpha-cholesta-8,24-dien-3beta-ol + H+ + NADPH + O2 -> 4alpha-carboxy-4beta-methyl-5alpha-cholesta-8,24-dien-3beta-ol + H2O + NADP+ in the cytosol. MAR01494 (EC 1.14.13.72), encoded by MSMO1 or FAXDC2.
- 4alpha-carboxy-4beta-methyl-5alpha-cholesta-8,24-dien-3beta-ol + NADP+ -> 3-keto-4-methylzymosterol + CO2 + H+ + NADPH in the cytosol. MAR01495 (EC 1.1.1.170), encoded by NSDHL. PMID 10369263, 11969204, 12837764, 14506130, 7946524.
- 3-keto-4-methylzymosterol + 3 H+ + NADP+ <-> 4alpha-methylzymosterol + NADPH in the cytosol. 4alpha-methylzymosterol:NADP+ 3-oxidoreductase (EC 1.1.1.270), encoded by HSD17B7. PMID 11969204, 10544267, 12732193, 12829805.
- 4alpha-methylzymosterol + H+ + NADPH + O2 -> 4alpha-hydroxymethyl-5alpha-cholesta-8,24-dien-3beta-ol + H2O + NADP+ in the cytosol. MAR01502 (EC 1.14.13.72), encoded by MSMO1 or FAXDC2.
- 4alpha-hydroxymethyl-5alpha-cholesta-8,24-dien-3beta-ol + H+ + NADPH + O2 -> 4alpha-formyl-5alpha-cholesta-8,24-dien-3beta-ol + 2 H2O + NADP+ in the cytosol. MAR01503 (EC 1.14.13.72), encoded by MSMO1 or FAXDC2.
- 4alpha-formyl-5alpha-cholesta-8,24-dien-3beta-ol + H+ + NADPH + O2 -> 4alpha-carboxy-5alpha-cholesta-8,24-dien-3beta-ol + H2O + NADP+ in the cytosol. MAR01504 (EC 1.14.13.72), encoded by MSMO1 or FAXDC2.
- 4alpha-carboxy-5alpha-cholesta-8,24-dien-3beta-ol + NADP+ -> 5alpha-cholesta-8,24-dien-3-one + CO2 + H+ + NADPH in the cytosol. MAR01505 (EC 1.1.1.170), encoded by NSDHL. PMID 14506130.
- 5alpha-cholesta-8,24-dien-3-one + H+ + NADPH -> NADP+ + zymosterol in the cytosol. MAR01509 (EC 1.1.1.270), encoded by HSD17B7. PMID 11969204.
- zymosterol -> 5alpha-cholesta-7,24-dien-3beta-ol in the cytosol. delta8,24-Cholestadien-3beta-ol delta7-delta8-isomerase (EC 5.3.3.5), encoded by EBP. PMID 10391218, 10391219, 12133002, 2422166, 7946524.
- 5alpha-cholesta-7,24-dien-3beta-ol + H+ + NADPH + O2 -> 7-dehydrodesmosterol + 2 H2O + NADP+ in the cytosol. MAR01516 (EC 1.14.21.6), encoded by SC5D. PMID 12189593, 12812989, 11969204.
- 7-dehydrodesmosterol + H+ + NADPH -> desmosterol + NADP+ in the cytosol. MAR01519 (EC 1.3.1.21), encoded by DHCR7. PMID 9465114, 15670717, 9465114, 11111101.
- desmosterol + H+ + NADPH -> cholesterol + NADP+ in the cytosol. cholesterol:NADP+ Delta24-oxidoreductase (EC 1.3.1.72), encoded by DHCR24. PMID 11519011, 15670717, 7946524, 9465114.
- 4alpha-carboxy-4beta-methyl-5alpha-cholesta-8,24-dien-3beta-ol + NAD+ -> 3-keto-4-methylzymosterol + CO2 + H+ + NADH in the cytosol. MAR01496 (EC 1.1.1.170), encoded by NSDHL. PMID 14506130, 10369263, 11969204, 12837764, 14506130, 7946524.

Genes: HMGCR, MVK, PMVK, IDI1, IDI2, FDFT1, SQLE, LSS, CYP51A1, LBR, TM7SF2, MSMO1, FAXDC2, NSDHL, HSD17B7, EBP, SC5D, DHCR7, DHCR24